One subsystem of Path2Models BMID000000140373, a genome-scale metabolic model of Thermoplasma acidophilum (strain ATCC 25905 / DSM 1728 / JCM 9062 / NBRC 15155 / AMRC-C165): 1 reaction and 1 gene.
The model assigns no subsystems; reactions are grouped by the KEGG pathway of their KEGG reaction, so a group may be only a fragment of its pathway. Arrows are two-way because the pipeline did not curate directions.

1. R05976_c, EC 2.4.99.18
   Dolichyl diphosphate + MNXM9288 <-> Protein asparagine + MNXM9308  (intracellular)
   Genes: Ta1136

Subsystem: Various types of N-glycan biosynthesis